C4 photosynthetic carbon assimilation cycle, PEPCK type in Phocaeicola dorei DSM 17855
Subsystem of Generated by homology with MetaCyc database (JunGeng/Microbiota-D3), a genome-scale metabolic model of Phocaeicola dorei DSM 17855. It holds 4 reactions and 4 genes.

- hydrogencarbonate + H+ <=> CO2 + H2O in the system. carbonic anhydrase;carbonate dehydratase;beta-carbonic anhydrase (EC 4.2.1.1), encoded by GKD17_RS17975 [WP_007843492.1]. PMID 2433278. Rhea 10751.
- 2-oxoglutarate + L-alanine <=> L-glutamate + pyruvate in the system. alanine aminotransferase;alanine:2-oxoglutarate aminotransferase;alanine transaminase;glutamatemdashpyruvate aminotransferase;L-alanine:2-oxoglutarate aminotransferase (EC 2.6.1.2), encoded by GKD17_RS14435 [WP_007832590.1]. Rhea 19456; KEGG R00258.
- ATP + oxaloacetate => ADP + CO2 + phosphoenolpyruvate in the system. phosphoenolpyruvate carboxykinase (ATP) (EC 4.1.1.49), encoded by pckA [WP_007833719.1]. Rhea 18618; KEGG R00341.
- (S)-malate + NADP+ => CO2 + NADPH + pyruvate in the system. malate dehydrogenase (oxaloacetate-decarboxylating) (NADP+) (EC 1.1.1.40), encoded by GKD17_RS17435 [WP_007831232.1]. Rhea 18254; KEGG R00216.